One subsystem of Path2Models BMID000000140840, a genome-scale metabolic model of Helicobacter pylori (strain G27): 5 reactions and 6 genes.
The model assigns no subsystems; reactions are grouped by the KEGG pathway of their KEGG reaction, so a group may be only a fragment of its pathway. Arrows are two-way because the pipeline did not curate directions.

reaction | equation | compartment | EC | gene rule | PMID
L-Alanine:NAD+ oxidoreductase (deaminating) | H2O + L-alanine zwitterion + NAD(+) <-> H(+) + NADH(2-) + NH4(+) + pyruvate | intracellular | 1.4.1.1 | HPG27_1461 or MetaCyc_GC38_1504_MONOMER | -
L-glutamate:NAD+ oxidoreductase (deaminating) | H2O + NAD(+) + L-glutamate <-> H(+) + NADH(2-) + NH4(+) + 2-oxoglutarate | intracellular | 1.4.1.2, 1.4.1.3, 1.4.1.4 | HPG27_1017 or HPG27_632 or MetaCyc_GC38_1044_MONOMER | -
(5-L-glutamyl)-peptide:taurine 5-glutamyltransferase | taurine + (5-L-Glutamyl)-peptide <-> a peptide + 5-Glutamyl-taurine | intracellular | 2.3.2.2 | HPG27_1063 | -
ATP:acetate phosphotransferase | acetyl phosphate(2-) + ADP <-> acetate + ATP | intracellular | 2.7.2.1, 2.7.2.15 | - | -
acetyl-CoA:phosphate acetyltransferase | CoA + acetyl phosphate(2-) <-> acetyl-CoA(4-) + phosphate | intracellular | 2.3.1.8 | - | -

Genes: HPG27_1461, MetaCyc_GC38_1504_MONOMER, HPG27_1063, HPG27_1017, HPG27_632, MetaCyc_GC38_1044_MONOMER

Subsystem: Taurine and hypotaurine metabolism